One subsystem of AGORA2 Prevotella amnii DSM 23384 JCM 14753, a genome-scale metabolic model of Prevotella amnii DSM 23384 JCM 14753, version 2.01: 3 reactions and 5 genes.
Reactions are grouped by the subsystem they have in other AGORA2 strains.

- Acetyl-CoA + ATP + Bicarbonate → ADP + proton + Malonyl-CoA + hydrogenphosphate in the cytoplasm. Acetyl Coenzyme A Carboxylase (EC 6.4.1.2), no gene assigned.
- acyl carrier protein + Malonyl-CoA ⇌ Coenzyme A + Malonyl-[acyl-carrier protein] in the cytoplasm. Malonyl Coenzyme A-Acp Transacylase (EC 2.3.1.85), encoded by F596_RS0105345.
- acyl carrier protein + Acetyl-CoA ⇌ Acetyl-ACP + Coenzyme A in the cytoplasm. Acetyl Coenzyme A Acp Transacylase (EC 2.3.1.38), encoded by (F596_RS0104830 or F596_RS0102560 or F596_RS0102550) and F596_RS0104165.

Genes: F596_RS0104830, F596_RS0102560, F596_RS0102550, F596_RS0104165, F596_RS0105345

Subsystem: Fatty acid oxidation